Pathway: Biosynthesis of secondary metabolites - Paludihabitans sp. MB14-C6 (part 2 of 2)
KEGG pathway palm01110
Organism: Paludihabitans sp. MB14-C6 (Prokaryotes > Bacteria > Clostridia > Paludihabitans)
The steps and any description are KEGG's general ones. This genome's genes are matched to them by orthology.

Further reactions
- L-Tyrosine <=> 3-(4-Hydroxyphenyl)pyruvate. L-Tyrosine + 2-Oxoglutarate <=> 3-(4-Hydroxyphenyl)pyruvate + L-Glutamate (R00734, EC 2.6.1.9). Catalysed by histidinol-phosphate aminotransferase: RBG61_02905.
- Dimethylallyl diphosphate <=> tRNA containing 6-isopentenyladenosine. Dimethylallyl diphosphate + tRNA adenine <=> Diphosphate + tRNA containing 6-isopentenyladenosine (R01122, EC 2.5.1.75). Catalysed by tRNA dimethylallyltransferase: miaA (RBG61_00150).
- 2-Oxoglutarate <=> Succinyl-CoA. 2 Reduced ferredoxin + Succinyl-CoA + CO2 + 2 H+ <=> 2 Oxidized ferredoxin + 2-Oxoglutarate + CoA (R01197, EC 1.2.7.11, 1.2.7.3). Catalysed by 2-oxoglutarate/2-oxoacid ferredoxin oxidoreductase subunit alpha: RBG61_12400; 2-oxoglutarate/2-oxoacid ferredoxin oxidoreductase subunit beta: RBG61_12395; 2-oxoglutarate ferredoxin oxidoreductase subunit delta: RBG61_12405; 2-oxoglutarate ferredoxin oxidoreductase subunit gamma: RBG61_12390.
- 2-Oxoglutarate <=> Succinyl-CoA. 2-Oxoglutarate + CoA + NAD+ <=> Succinyl-CoA + CO2 + NADH + H+ (R08549, EC 1.2.1.105). Catalysed by dihydrolipoyl dehydrogenase: lpdA.
- L-Glutamate <=> 2-Oxoglutarate. 2 L-Glutamate + NADP+ <=> L-Glutamine + 2-Oxoglutarate + NADPH + H+ (R00114, EC 1.4.1.13). Catalysed by glutamate synthase (NADPH) small chain: gltA (RBG61_00220), gltA (RBG61_06335).
- L-Glutamate <=> L-Glutamyl 5-phosphate. ATP + L-Glutamate <=> ADP + L-Glutamyl 5-phosphate (R00239, EC 2.7.2.11). Catalysed by glutamate 5-kinase: proB (RBG61_04455).
- L-Glutamate <=> N-Acetyl-L-glutamate. Acetyl-CoA + L-Glutamate <=> CoA + N-Acetyl-L-glutamate (R00259, EC 2.3.1.1). Catalysed by glutamate N-acetyltransferase / amino-acid N-acetyltransferase: argJ (RBG61_09245).
- N-Acetyl-L-glutamate <=> N-Acetyl-L-glutamate 5-phosphate. ATP + N-Acetyl-L-glutamate <=> ADP + N-Acetyl-L-glutamate 5-phosphate (R02649, EC 2.7.2.8). Catalysed by acetylglutamate kinase: argB (RBG61_09250).
- Uroporphyrinogen I <=> Coproporphyrinogen I. Uroporphyrinogen I <=> Coproporphyrinogen I + 4 CO2 (R04972, EC 4.1.1.37). Catalysed by uroporphyrinogen decarboxylase: RBG61_02370, RBG61_02665, RBG61_12565.
- Protoporphyrin <=> Magnesium protoporphyrin. ATP + Protoporphyrin + Magnesium cation + H2O <=> ADP + Orthophosphate + Magnesium protoporphyrin + 2 H+ (R03877, EC 6.6.1.1). Catalysed by magnesium chelatase subunit H: bchH (RBG61_00330); magnesium chelatase subunit D: RBG61_00340; magnesium chelatase subunit I: RBG61_00335.
- 3-Phospho-D-glycerate <=> 3-Phospho-D-glyceroyl phosphate. ATP + 3-Phospho-D-glycerate <=> ADP + 3-Phospho-D-glyceroyl phosphate (R01512, EC 2.7.2.3). Catalysed by phosphoglycerate kinase: RBG61_02575.
- 3-Phospho-D-glycerate <=> 3-Phosphonooxypyruvate. 3-Phospho-D-glycerate + NAD+ <=> 3-Phosphonooxypyruvate + NADH + H+ (R01513, EC 1.1.1.95). Catalysed by D-3-phosphoglycerate dehydrogenase / 2-oxoglutarate reductase: RBG61_07270.
- L-Serine <=> Pyruvate. L-Serine <=> Pyruvate + Ammonia (R00220, EC 4.3.1.17). Catalysed by L-serine dehydratase: sdaAB (RBG61_04270), sdaAA (RBG61_04275).
- O-Phospho-L-serine <=> 3-Phosphonooxypyruvate. O-Phospho-L-serine + 2-Oxoglutarate <=> 3-Phosphonooxypyruvate + L-Glutamate (R04173, EC 2.6.1.52). Catalysed by phosphoserine aminotransferase: serC (RBG61_07275).
- L-Homocysteine <=> L-Methionine. 5-Methyltetrahydrofolate + L-Homocysteine <=> Tetrahydrofolate + L-Methionine (R00946, EC 2.1.1.13). Catalysed by 5-methyltetrahydrofolate--homocysteine methyltransferase: RBG61_08615.
- 2-Oxo-5-methylthiopentanoic acid <=> Homomethionine. 2-Oxo-5-methylthiopentanoic acid + L-Amino acid <=> Homomethionine + 2-Oxo acid (R08622, EC 2.6.1.-). Catalysed by branched-chain amino acid aminotransferase: RBG61_06805.
- D-Glycerate <=> 2-Phospho-D-glycerate. D-Glycerate + ATP <=> 2-Phospho-D-glycerate + ADP (R08572, EC 2.7.1.165). Catalysed by glycerate 2-kinase: RBG61_12615.
- 2-Phospho-D-glycerate <=> 3-Phospho-D-glycerate (R01518, EC 5.4.2.12). Catalysed by 2,3-bisphosphoglycerate-independent phosphoglycerate mutase: gpmI (RBG61_02565); 2,3-bisphosphoglycerate-independent phosphoglycerate mutase: RBG61_08565.
- Ammonia <=> L-Glutamine. L-Glutamine + H2O <=> L-Glutamate + Ammonia (R00256, EC 6.3.5.5). Catalysed by carbamoyl-phosphate synthase large subunit: carB; carbamoyl-phosphate synthase small subunit: RBG61_10500.
- L-Proline <=> (S)-1-Pyrroline-5-carboxylate. L-Proline + NAD+ <=> (S)-1-Pyrroline-5-carboxylate + NADH + H+ (R01248, EC 1.5.1.2). Catalysed by pyrroline-5-carboxylate reductase: proC (RBG61_00245).
- L-Proline <=> (S)-1-Pyrroline-5-carboxylate. L-Proline + NADP+ <=> (S)-1-Pyrroline-5-carboxylate + NADPH + H+ (R01251, EC 1.5.1.2). Catalysed by pyrroline-5-carboxylate reductase: proC.
- ATP + Glycerol <=> ADP + sn-Glycerol 3-phosphate (R00847, EC 2.7.1.30). Catalysed by glycerol kinase: glpK (RBG61_03690).
- Links Glycerol and Glycerone. Glycerol + NAD+ <=> Glycerone + NADH + H+ (R01034, EC 1.1.1.6). Catalysed by glycerol dehydrogenase: RBG61_13790.
- Links D-Glyceraldehyde and D-Glycerate. D-Glyceraldehyde + NAD+ + H2O <=> D-Glycerate + NADH + H+ (R01752, EC 1.2.1.3). Catalysed by aldehyde dehydrogenase (NAD+): RBG61_09075.
- Links Triacylglycerol and 1,2-Diacyl-sn-glycerol. Triacylglycerol + H2O <=> 1,2-Diacyl-sn-glycerol + Fatty acid (R02250, EC 3.1.1.3). Catalysed by triacylglycerol lipase: RBG61_12340.
- Phosphatidate <=> CDP-diacylglycerol. CTP + Phosphatidate <=> Diphosphate + CDP-diacylglycerol (R01799, EC 2.7.7.41). Catalysed by phosphatidate cytidylyltransferase: RBG61_02950.
- Phosphatidate <=> 1-Acyl-sn-glycerol 3-phosphate. Phosphatidate + CoA <=> 1-Acyl-sn-glycerol 3-phosphate + Acyl-CoA (R02241, EC 2.3.1.51). Catalysed by 1-acyl-sn-glycerol-3-phosphate acyltransferase: RBG61_02315.
- 1,2-Diacyl-sn-glycerol <=> Phosphatidate. ATP + 1,2-Diacyl-sn-glycerol <=> ADP + Phosphatidate (R02240, EC 2.7.1.107). Catalysed by diacylglycerol kinase (ATP): RBG61_01715.
- L-Glutamate 5-semialdehyde <=> L-Glutamyl 5-phosphate. L-Glutamate 5-semialdehyde + Orthophosphate + NADP+ <=> L-Glutamyl 5-phosphate + NADPH + H+ (R03313, EC 1.2.1.41). Catalysed by glutamate-5-semialdehyde dehydrogenase: RBG61_04460.
- N-Acetyl-L-glutamate 5-semialdehyde <=> N-Acetyl-L-glutamate 5-phosphate. N-Acetyl-L-glutamate 5-semialdehyde + Orthophosphate + NADP+ <=> N-Acetyl-L-glutamate 5-phosphate + NADPH + H+ (R03443, EC 1.2.1.38). Catalysed by N-acetyl-gamma-glutamyl-phosphate reductase: argC (RBG61_09240).
- S-Adenosylmethioninamine + Putrescine <=> Spermidine. S-Adenosylmethioninamine + Putrescine <=> 5'-Methylthioadenosine + Spermidine (R01920, EC 2.5.1.16). Catalysed by spermidine synthase: speE (RBG61_06935).
- sn-Glycerol 3-phosphate <=> Glycerone phosphate. sn-Glycerol 3-phosphate + NAD+ <=> Glycerone phosphate + NADH + H+ (R00842, EC 1.1.1.94). Catalysed by glycerol-3-phosphate dehydrogenase (NAD(P)+): RBG61_12480.
- sn-Glycerol 3-phosphate <=> Glycerone phosphate. sn-Glycerol 3-phosphate + NADP+ <=> Glycerone phosphate + NADPH + H+ (R00844, EC 1.1.1.94). Catalysed by glycerol-3-phosphate dehydrogenase (NAD(P)+): RBG61_12480.
- sn-Glycerol 3-phosphate <=> Glycerone phosphate. sn-Glycerol 3-phosphate + FAD <=> Glycerone phosphate + FADH2 (R00848, EC 1.1.5.3). Catalysed by glycerol-3-phosphate dehydrogenase: RBG61_03685, RBG61_12805.
- sn-Glycerol 3-phosphate <=> 1-Acyl-sn-glycerol 3-phosphate. Acyl phosphate + sn-Glycerol 3-phosphate <=> 1-Acyl-sn-glycerol 3-phosphate + Orthophosphate (R12241, EC 2.3.1.275). Catalysed by acyl phosphate:glycerol-3-phosphate acyltransferase: plsY (RBG61_12485).
- D-Ribulose 5-phosphate <=> D-Xylulose 5-phosphate (R01529, EC 5.1.3.1). Catalysed by ribulose-phosphate 3-epimerase: rpe (RBG61_03835).
- D-Fructose 6-phosphate <=> D-Fructose 1,6-bisphosphate. ATP + D-Fructose 6-phosphate <=> ADP + D-Fructose 1,6-bisphosphate (R00756, EC 2.7.1.11). Catalysed by 6-phosphofructokinase 1: pfkA (RBG61_01310); ATP-dependent phosphofructokinase / diphosphate-dependent phosphofructokinase: RBG61_06825.
- D-Fructose 1,6-bisphosphate <=> Glycerone phosphate + D-Glyceraldehyde 3-phosphate (R01068, EC 4.1.2.13). Catalysed by fructose-bisphosphate aldolase, class II: fba (RBG61_13835).
- D-Glyceraldehyde 3-phosphate <=> Glycerone phosphate (R01015, EC 5.3.1.1). Catalysed by triosephosphate isomerase (TIM): tpiA (RBG61_02570).
- D-Glyceraldehyde 3-phosphate <=> 3-Phospho-D-glyceroyl phosphate. D-Glyceraldehyde 3-phosphate + Orthophosphate + NAD+ <=> 3-Phospho-D-glyceroyl phosphate + NADH + H+ (R01061, EC 1.2.1.12). Catalysed by glyceraldehyde 3-phosphate dehydrogenase (phosphorylating): gap (RBG61_11140).
- D-Glyceraldehyde 3-phosphate + D-Fructose 6-phosphate <=> D-Erythrose 4-phosphate + D-Xylulose 5-phosphate. D-Fructose 6-phosphate + D-Glyceraldehyde 3-phosphate <=> D-Erythrose 4-phosphate + D-Xylulose 5-phosphate (R01067, EC 2.2.1.1). Catalysed by transketolase: RBG61_00205, RBG61_00210.
- D-Glyceraldehyde 3-phosphate + Sedoheptulose 7-phosphate <=> D-Xylulose 5-phosphate + D-Ribose 5-phosphate. Sedoheptulose 7-phosphate + D-Glyceraldehyde 3-phosphate <=> D-Ribose 5-phosphate + D-Xylulose 5-phosphate (R01641, EC 2.2.1.1). Catalysed by transketolase: RBG61_00205, RBG61_00210.
- D-Ribose 5-phosphate <=> 5-Phospho-alpha-D-ribose 1-diphosphate. ATP + D-Ribose 5-phosphate <=> AMP + 5-Phospho-alpha-D-ribose 1-diphosphate (R01049, EC 2.7.6.1). Catalysed by ribose-phosphate pyrophosphokinase: RBG61_07500, RBG61_08700.
- D-Ribose 5-phosphate <=> D-Ribulose 5-phosphate (R01056, EC 5.3.1.6). Catalysed by ribose 5-phosphate isomerase B: rpiB (RBG61_02800).
- D-Fructose 6-phosphate <=> D-Fructose 1,6-bisphosphate. Diphosphate + D-Fructose 6-phosphate <=> Orthophosphate + D-Fructose 1,6-bisphosphate (R00764, EC 2.7.1.90). Catalysed by ATP-dependent phosphofructokinase / diphosphate-dependent phosphofructokinase: RBG61_06825.
- L-2-Aminoadipate <=> 2-Oxoadipate. L-2-Aminoadipate + 2-Oxoglutarate <=> 2-Oxoadipate + L-Glutamate (R01939, EC 2.6.1.39). Catalysed by 2-aminoadipate transaminase: RBG61_04860.
- 2-Oxoadipate <=> Glutaryl-CoA. 2-Oxoadipate + CoA + NAD+ <=> Glutaryl-CoA + CO2 + NADH + H+ (R01933, EC 1.2.1.-). Catalysed by dihydrolipoyl dehydrogenase: lpdA.
- Indole <=> L-Tryptophan. L-Serine + Indole <=> L-Tryptophan + H2O (R00674, EC 4.2.1.20). Catalysed by tryptophan synthase beta chain: trpB.
- S-Adenosyl-L-methionine <=> S-Adenosylmethioninamine. S-Adenosyl-L-methionine + H+ <=> S-Adenosylmethioninamine + CO2 (R00178, EC 4.1.1.50). Catalysed by S-adenosylmethionine decarboxylase: speD (RBG61_06925).
- meso-2,6-Diaminoheptanedioate <=> L-2-Amino-6-oxoheptanedioate. meso-2,6-Diaminoheptanedioate + NADP+ + H2O <=> L-2-Amino-6-oxoheptanedioate + Ammonia + NADPH + H+ (R02755, EC 1.4.1.16). Catalysed by diaminopimelate dehydrogenase: RBG61_12545.
- L-Arginine <=> Urea + L-Ornithine. L-Arginine + H2O <=> L-Ornithine + Urea (R00551, EC 3.5.3.1). Catalysed by arginase: RBG61_09485.
- L-Arginine <=> Agmatine. L-Arginine <=> Agmatine + CO2 (R00566, EC 4.1.1.19). Catalysed by arginine decarboxylase: RBG61_06930.
- Agmatine <=> Putrescine. Agmatine + H2O <=> Putrescine + Urea (R01157, EC 3.5.3.11). Catalysed by agmatinase: speB (RBG61_06940).
- Agmatine <=> N1-[(S)-3-amino-3-carboxypropyl]agmatine. N1-[(S)-3-amino-3-carboxypropyl]agmatine + NADP+ + H2O <=> Agmatine + L-Aspartate 4-semialdehyde + NADPH + H+ (R13291, EC 1.5.1.55). Catalysed by carboxyaminopropylagmatine dehydrogenase: RBG61_06945.
- N1-[(S)-3-amino-3-carboxypropyl]agmatine <=> N1-(3-Aminopropyl)agmatine. N1-[(S)-3-amino-3-carboxypropyl]agmatine <=> N1-(3-Aminopropyl)agmatine + CO2 (R13284, EC 4.1.1.127). Catalysed by carboxyaminopropylagmatine decarboxylase: nspC (RBG61_06950).
- Prephenate <=> 3-(4-Hydroxyphenyl)pyruvate. Prephenate + NAD+ <=> 3-(4-Hydroxyphenyl)pyruvate + CO2 + NADH + H+ (R01728, EC 1.3.1.12). Catalysed by prephenate dehydrogenase: RBG61_11080.
- Isocitrate <=> Oxalosuccinate. Isocitrate + NADP+ <=> Oxalosuccinate + NADPH + H+ (R01899, EC 1.1.1.42). Catalysed by isocitrate dehydrogenase: RBG61_03015.
- Oxalosuccinate <=> 2-Oxoglutarate. Oxalosuccinate <=> 2-Oxoglutarate + CO2 (R00268, EC 1.1.1.42). Catalysed by isocitrate dehydrogenase: RBG61_03015.
- (S)-Malate <=> Fumarate. (S)-Malate <=> Fumarate + H2O (R01082, EC 4.2.1.2). Catalysed by fumarate hydratase subunit alpha: RBG61_13330; fumarate hydratase subunit beta: RBG61_02340.
- D-Glucose 1-phosphate <=> alpha-D-Glucose 6-phosphate (R00959, EC 5.4.2.2). Catalysed by phosphoglucomutase: RBG61_03805.
- alpha-D-Glucose 6-phosphate <=> beta-D-Glucose 6-phosphate (R02739, EC 5.3.1.9). Catalysed by glucose-6-phosphate isomerase: RBG61_03565.
- alpha-D-Glucose 6-phosphate <=> beta-D-Fructose 6-phosphate (R02740, EC 5.3.1.9). Catalysed by glucose-6-phosphate isomerase: RBG61_03565.
- alpha-D-Glucose 6-phosphate <=> D-Fructose 6-phosphate (R13199, EC 5.3.1.9). Catalysed by glucose-6-phosphate isomerase: RBG61_03565.
- D-Glucose 1-phosphate <=> D-Glucose 6-phosphate (R08639, EC 5.4.2.2). Catalysed by phosphoglucomutase: RBG61_03805.
- D-Glucose 6-phosphate <=> D-Glucose. ATP + D-Glucose <=> ADP + D-Glucose 6-phosphate (R00299, EC 2.7.1.2). Catalysed by glucokinase: RBG61_08670.
- D-Glucose 6-phosphate <=> D-Fructose 6-phosphate (R00771, EC 5.3.1.9). Catalysed by glucose-6-phosphate isomerase: RBG61_03565.
- Starch <=> D-Glucose 1-phosphate. Starch + Orthophosphate <=> Amylose + D-Glucose 1-phosphate (R02111, EC 2.4.1.1). Catalysed by glycogen phosphorylase: RBG61_00805; 4-alpha-glucanotransferase: malQ (RBG61_00810).
- Starch <=> Maltose + Dextrin. Starch <=> Dextrin + Maltose (R02112, EC 3.2.1.1). Catalysed by alpha-amylase: RBG61_00785.
- Maltodextrin <=> Maltose. Maltodextrin + H2O <=> Maltose (R11262, EC 3.2.1.1). Catalysed by alpha-amylase: RBG61_00785.
- L-Homoserine <=> O-Succinyl-L-homoserine. Succinyl-CoA + L-Homoserine <=> CoA + O-Succinyl-L-homoserine (R01777, EC 2.3.1.46). Catalysed by homoserine O-succinyltransferase/O-acetyltransferase: metA (RBG61_04790).
- L-Threonine <=> Glycine. L-Threonine <=> Glycine + Acetaldehyde (R00751, EC 4.1.2.48). Catalysed by threonine aldolase: RBG61_04680.
- Aminofructose 6-phosphate <=> Iminoerythrose 4-phosphate. Aminofructose 6-phosphate + D-Ribose 5-phosphate <=> Iminoerythrose 4-phosphate + Sedoheptulose 7-phosphate (R06590, EC 2.2.1.1). Catalysed by transketolase: RBG61_00205, RBG61_00210.
- AMP <=> ADP. ATP + AMP <=> 2 ADP (R00127, EC 2.7.4.3). Catalysed by adenylate kinase: RBG61_05725.
- IMP <=> 1-(5'-Phosphoribosyl)-5-formamido-4-imidazolecarboxamide. IMP + H2O <=> 1-(5'-Phosphoribosyl)-5-formamido-4-imidazolecarboxamide (R01127, EC 3.5.4.10). Catalysed by phosphoribosylaminoimidazolecarboxamide formyltransferase / IMP cyclohydrolase: RBG61_07480.
- IMP <=> Xanthosine 5'-phosphate. IMP + NAD+ + H2O <=> Xanthosine 5'-phosphate + NADH + H+ (R01130, EC 1.1.1.205). Catalysed by IMP dehydrogenase: guaB (RBG61_07120).
- Xanthosine 5'-phosphate <=> Xanthine. Xanthosine 5'-phosphate + Diphosphate <=> Xanthine + 5-Phospho-alpha-D-ribose 1-diphosphate (R02142, EC 2.4.2.8). Catalysed by hypoxanthine phosphoribosyltransferase: hpt (RBG61_05540).
- Xanthosine <=> Xanthine. Xanthosine + Orthophosphate <=> Xanthine + alpha-D-Ribose 1-phosphate (R02297, EC 2.4.2.1). Catalysed by purine-nucleoside phosphorylase: deoD (RBG61_04400).
- L-Asparagine <=> L-Aspartate. ATP + L-Aspartate + Ammonia <=> AMP + Diphosphate + L-Asparagine (R00483, EC 6.3.1.1). Catalysed by aspartate--ammonia ligase: asnA (RBG61_00725), asnA (RBG61_04225).
- L-Asparagine <=> L-Aspartate. ATP + L-Aspartate + L-Glutamine + H2O <=> AMP + Diphosphate + L-Asparagine + L-Glutamate (R00578, EC 6.3.5.4). Catalysed by asparagine synthase (glutamine-hydrolysing): asnB (RBG61_06815).
- Ethanol <=> Acetaldehyde. Ethanol + NAD+ <=> Acetaldehyde + NADH + H+ (R00754, EC 1.1.1.1). Catalysed by acetaldehyde dehydrogenase / alcohol dehydrogenase: adhE (RBG61_01355).
- 5-Phosphoribosylamine <=> 5-Phospho-alpha-D-ribose 1-diphosphate. 5-Phosphoribosylamine + Diphosphate + L-Glutamate <=> L-Glutamine + 5-Phospho-alpha-D-ribose 1-diphosphate + H2O (R01072, EC 2.4.2.14). Catalysed by amidophosphoribosyltransferase: purF (RBG61_00765), RBG61_07505.
- L-Leucine <=> 4-Methyl-2-oxopentanoate. L-Leucine + 2-Oxoglutarate <=> 4-Methyl-2-oxopentanoate + L-Glutamate (R01090, EC 2.6.1.42). Catalysed by branched-chain amino acid aminotransferase: RBG61_06805.
- Butanoyl-CoA <=> Crotonoyl-CoA. Butanoyl-CoA + NAD+ <=> Crotonoyl-CoA + NADH + H+ (R01171, EC 1.3.1.44). Catalysed by enoyl-[acyl-carrier protein] reductase / trans-2-enoyl-CoA reductase (NAD+): RBG61_10445.
- alpha-D-Glucose <=> beta-D-Glucose (R01602, EC 5.1.3.3). Catalysed by aldose 1-epimerase: RBG61_08970.
- beta-D-Glucose <=> beta-D-Glucose 6-phosphate. ATP + beta-D-Glucose <=> ADP + beta-D-Glucose 6-phosphate (R01600, EC 2.7.1.2). Catalysed by glucokinase: RBG61_08670.
- Apo-[acyl-carrier protein] <=> Acyl-carrier protein. CoA + Apo-[acyl-carrier protein] <=> Adenosine 3',5'-bisphosphate + Acyl-carrier protein (R01625, EC 2.7.8.7). Catalysed by holo-[acyl-carrier protein] synthase: acpS (RBG61_09000).
- alpha-D-Glucose <=> alpha-D-Glucose 6-phosphate. ATP + alpha-D-Glucose <=> ADP + alpha-D-Glucose 6-phosphate (R01786, EC 2.7.1.2). Catalysed by glucokinase: RBG61_08670.
- N-Acetylornithine <=> N-Acetyl-L-glutamate 5-semialdehyde. N-Acetylornithine + 2-Oxoglutarate <=> N-Acetyl-L-glutamate 5-semialdehyde + L-Glutamate (R02283, EC 2.6.1.11). Catalysed by acetylornithine/N-succinyldiaminopimelate aminotransferase: RBG61_09255.
- Prunasin <=> Mandelonitrile. Prunasin + H2O <=> Mandelonitrile + D-Glucose (R02558, EC 3.2.1.21). Catalysed by beta-glucosidase: RBG61_02260, RBG61_07900, RBG61_13780; beta-glucosidase: RBG61_05030.
- Prunasin <=> Amygdalin. Prunasin + D-Glucose <=> Amygdalin + H2O (R02985, EC 3.2.1.21). Catalysed by beta-glucosidase: RBG61_02260, RBG61_07900, RBG61_13780; beta-glucosidase: RBG61_05030.
- 5-Phosphoribosylamine <=> 5'-Phosphoribosylglycinamide. ATP + 5-Phosphoribosylamine + Glycine <=> ADP + Orthophosphate + 5'-Phosphoribosylglycinamide (R04144, EC 6.3.4.13). Catalysed by phosphoribosylamine---glycine ligase: purD (RBG61_07475).
- 5'-Phosphoribosylglycinamide <=> 5'-Phosphoribosyl-N-formylglycinamide. 10-Formyltetrahydrofolate + 5'-Phosphoribosylglycinamide <=> Tetrahydrofolate + 5'-Phosphoribosyl-N-formylglycinamide (R04325, EC 2.1.2.2). Catalysed by phosphoribosylglycinamide formyltransferase 1: RBG61_05090, purN (RBG61_07490).
- 5'-Phosphoribosyl-N-formylglycinamide <=> 2-(Formamido)-N1-(5'-phosphoribosyl)acetamidine. ATP + 5'-Phosphoribosyl-N-formylglycinamide + L-Glutamine + H2O <=> ADP + Orthophosphate + 2-(Formamido)-N1-(5'-phosphoribosyl)acetamidine + L-Glutamate (R04463, EC 6.3.5.3). Catalysed by phosphoribosylformylglycinamidine synthase: RBG61_09855.
- 2-(Formamido)-N1-(5'-phosphoribosyl)acetamidine <=> Aminoimidazole ribotide. ATP + 2-(Formamido)-N1-(5'-phosphoribosyl)acetamidine <=> ADP + Orthophosphate + Aminoimidazole ribotide (R04208, EC 6.3.3.1). Catalysed by phosphoribosylformylglycinamidine cyclo-ligase: purM (RBG61_07495).
- 5-Carboxyamino-1-(5-phospho-D-ribosyl)imidazole <=> 1-(5-Phospho-D-ribosyl)-5-amino-4-imidazolecarboxylate (R07405, EC 5.4.99.18). Catalysed by 5-(carboxyamino)imidazole ribonucleotide mutase: purE (RBG61_07515).
- 1-(5-Phospho-D-ribosyl)-5-amino-4-imidazolecarboxylate <=> 1-(5'-Phosphoribosyl)-5-amino-4-(N-succinocarboxamide)-imidazole. ATP + 1-(5-Phospho-D-ribosyl)-5-amino-4-imidazolecarboxylate + L-Aspartate <=> ADP + Orthophosphate + 1-(5'-Phosphoribosyl)-5-amino-4-(N-succinocarboxamide)-imidazole (R04591, EC 6.3.2.6). Catalysed by phosphoribosylaminoimidazole-succinocarboxamide synthase: RBG61_07510.
- 1-(5'-Phosphoribosyl)-5-amino-4-(N-succinocarboxamide)-imidazole <=> 1-(5'-Phosphoribosyl)-5-amino-4-imidazolecarboxamide. 1-(5'-Phosphoribosyl)-5-amino-4-(N-succinocarboxamide)-imidazole <=> Fumarate + 1-(5'-Phosphoribosyl)-5-amino-4-imidazolecarboxamide (R04559, EC 4.3.2.2). Catalysed by adenylosuccinate lyase: purB (RBG61_01040).
- 1-(5'-Phosphoribosyl)-5-amino-4-imidazolecarboxamide <=> 1-(5'-Phosphoribosyl)-5-formamido-4-imidazolecarboxamide. 10-Formyltetrahydrofolate + 1-(5'-Phosphoribosyl)-5-amino-4-imidazolecarboxamide <=> Tetrahydrofolate + 1-(5'-Phosphoribosyl)-5-formamido-4-imidazolecarboxamide (R04560, EC 2.1.2.3). Catalysed by phosphoribosylaminoimidazolecarboxamide formyltransferase / IMP cyclohydrolase: RBG61_07480.
- UDP-glucose <=> D-Glucose 1-phosphate. UTP + D-Glucose 1-phosphate <=> Diphosphate + UDP-glucose (R00289, EC 2.7.7.9). Catalysed by UTP--glucose-1-phosphate uridylyltransferase: galU (RBG61_00265).
- Enzyme N6-(dihydrolipoyl)lysine + NAD+ <=> Enzyme N6-(lipoyl)lysine + NADH + H+ (R07618, EC 1.8.1.4). Catalysed by dihydrolipoyl dehydrogenase: lpdA.

Other genes on the map
- ppdK (RBG61_08710): pyruvate, phosphate dikinase [K01006; EC 2.7.9.1]
- plsX (RBG61_03185): phosphate acyltransferase PlsX [K03621; EC 2.3.1.274]

Modules complete in this genome
- Lysine biosynthesis, DAP aminotransferase pathway, aspartate => lysine (M00527)
- Cysteine biosynthesis, serine => cysteine (M00021)
- Histidine biosynthesis, PRPP => histidine (M00026)
- Threonine biosynthesis, aspartate => homoserine => threonine (M00018)

Related pathways
- Glycolysis / Gluconeogenesis; Citrate cycle (TCA cycle); Pentose phosphate pathway; Mycolic acid biosynthesis; Arginine biosynthesis; Purine metabolism; Alanine, aspartate and glutamate metabolism; Glycine, serine and threonine metabolism; Monobactam biosynthesis; Cysteine and methionine metabolism; Valine, leucine and isoleucine degradation; Valine, leucine and isoleucine biosynthesis; Lysine biosynthesis; Carbapenem biosynthesis; Histidine metabolism; Tryptophan metabolism; Phenylalanine, tyrosine and tryptophan biosynthesis; Novobiocin biosynthesis; Phosphonate and phosphinate metabolism; Cyanoamino acid metabolism; Starch and sucrose metabolism; Streptomycin biosynthesis; Glycerophospholipid metabolism; Glyoxylate and dicarboxylate metabolism; Butanoate metabolism; Riboflavin metabolism; Pantothenate and CoA biosynthesis; Porphyrin metabolism; Terpenoid backbone biosynthesis; Biosynthesis of various plant secondary metabolites
